CHOLESTEROL METABOLISM in an organism or community that the file does not name
Subsystem of reduced_model_WT_P2_Bio141_with_exchange_reactions (LewisLabUCSD/iCHO3K), a genome-scale metabolic model of an organism or community that the file does not name. It holds 186 reactions and 34 genes.

1. Dimethylallyltranstransferase, EC 2.5.1.1
   isopentenyl diphosphate + dimethylallyl diphosphate → diphosphate + geranyl diphosphate  (cytosol)
   Genes: Fdps or Ggps1

2. GAUGE-R02003
   isopentenyl diphosphate [cytosol] + geranyl diphosphate [cytosol] ⇌ diphosphate [mitochondrion] + farnesyl diphosphate [cytosol]
   Genes: Fdps or Ggps1

3. RE3372
   dimethylallyl diphosphate + farnesyl diphosphate ⇌ diphosphate + trans,trans,cis-geranyl-geranyl-pp  (cytosol)

4. farnesyltranstransferase, EC 2.5.1.29
   isopentenyl diphosphate + farnesyl diphosphate → diphosphate + trans,trans,cis-geranyl-geranyl-pp  (cytosol)
   Genes: Ggps1

5. Geranyltranstransferase, EC 2.5.1.10
   isopentenyl diphosphate + geranyl diphosphate → diphosphate + farnesyl diphosphate  (cytosol)
   Genes: Ggps1

6. Hydroxymethylglutaryl CoA reductase (ir), EC 1.1.1.34
   2 H+ + 2 NADPH + hydroxymethylglutaryl coa c27h39n7o20p3s → CoA + 2 NADP+ + (r)-mevalonate; 3,5-dihydroxy-3-methylvaleric acid  (peroxisome)
   Genes: Hmgcr

7. mevalonate kinase (atp), EC 2.7.1.36
   atp c10h12n5o13p3 + (r)-mevalonate; 3,5-dihydroxy-3-methylvaleric acid → H+ + adp c10h12n5o10p2 + r 5 phosphomevalonate c6h10o7p  (peroxisome)
   Genes: Mvk

8. phosphomevalonate kinase, EC 2.7.4.2
   atp c10h12n5o13p3 + r 5 phosphomevalonate c6h10o7p → r 5 diphosphomevalonate c6h10o10p2 + adp c10h12n5o10p2  (peroxisome)
   Genes: Pmvk

9. diphosphomevalonate decarboxylase, EC 4.1.1.33
   r 5 diphosphomevalonate c6h10o10p2 + atp c10h12n5o13p3 → co2 + isopentenyl diphosphate + adp c10h12n5o10p2 + phosphate  (peroxisome)
   Genes: Mvd

10. dimethylallyltranstransferase, EC 2.5.1.1
   dimethylallyl diphosphate + isopentenyl diphosphate → geranyl diphosphate + diphosphate  (peroxisome)
   Genes: Fdps

11. geranyltranstransferase, EC 2.5.1.10
   isopentenyl diphosphate + geranyl diphosphate → diphosphate + farnesyl diphosphate  (peroxisome)
   Genes: Fdps

12. isopentenyl-diphosphate D-isomerase, EC 5.3.3.2
   isopentenyl diphosphate ⇌ dimethylallyl diphosphate  (peroxisome)
   Genes: Idi1 or Idi2

13. Hydroxymethylglutaryl CoA synthase (ir)
   h2o + acetyl-coa + acetoacetyl-coa → H+ + CoA + hydroxymethylglutaryl coa c27h39n7o20p3s  (cytosol)
   Genes: Hmgcs1

14. hydroxymethylglutaryl-CoA lyase, EC 4.1.3.4
   hydroxymethylglutaryl coa c27h39n7o20p3s → acetyl-coa + acetoacetate  (peroxisome)
   Genes: Hmgcl

15. acetyl-CoA C-acetyltransferase, mitochondrial, EC 2.3.1.9
   2 acetyl-coa → CoA + acetoacetyl-coa  (peroxisome)
   Genes: Acat1

16. (S)-3-Hydroxy-3-methylglutaryl-CoA acetoacetyl-CoA-lyase (CoA-acetylating) Synthesis and degradation of ketone bodies / Valine, leucine and isoleucine degradation / Butanoate metabolism EC:2.3.3.10
   H+ + CoA + hydroxymethylglutaryl coa c27h39n7o20p3s ⇌ h2o + acetyl-coa + acetoacetyl-coa  (peroxisome)
   Genes: Hmgcs1

17. (S)-2, 3-Epoxysqualene Mutase (Cyclizing, Lanosterol-Forming)
   squalene 2,3-epoxide → lanosterol  (cytosol)
   Genes: Lss

18. Sterol 14Alpha-Demethylase
   H+ + o2 + NADPH + lanosterol → h2o + NADP+ + 4,4-dimethyl-14alpha-hydroxymethyl-5alpha-cholesta-8,24-dien-3beta-ol  (cytosol)
   Genes: LOC100762189

19. Sterol 14Alpha-Demethylase
   H+ + o2 + NADPH + 4,4-dimethyl-14alpha-hydroxymethyl-5alpha-cholesta-8,24-dien-3beta-ol → 2 h2o + NADP+ + 4,4-dimethyl-14alpha-formyl-5alpha-cholesta-8,24-dien-3beta-ol  (cytosol)
   Genes: LOC100762189

20. Sterol 14Alpha-Demethylase
   o2 + NADPH + 4,4-dimethyl-14alpha-formyl-5alpha-cholesta-8,24-dien-3beta-ol → h2o + formate + NADP+ + 4,4-dimethyl-5alpha-cholesta-8,14,24-trien-3beta-ol  (cytosol)
   Genes: LOC100762189

21. 4, 4-Dimethyl-5A-Cholesta-8, 24-Dien-3B-Ol:NADP+ D14-Oxidoreductase
   H+ + NADPH + 4,4-dimethyl-5alpha-cholesta-8,14,24-trien-3beta-ol → NADP+ + 14-demethyllanosterol  (cytosol)
   Genes: Lbr or Tm7sf2

22. Methylsterol Monooxygenase
   H+ + o2 + NADPH + 14-demethyllanosterol → h2o + NADP+ + 4'-hydroxymethyl-4'-methyl-5'-cholesta-8,24-dien-3'-ol  (cytosol)
   Genes: Msmo1 or Faxdc2

23. Methylsterol Monooxygenase
   H+ + o2 + NADPH + 4'-hydroxymethyl-4'-methyl-5'-cholesta-8,24-dien-3'-ol → 2 h2o + NADP+ + 4'-formyl-4'-methyl-5'-cholesta-8,24-dien-3'-ol  (cytosol)
   Genes: Msmo1 or Faxdc2

24. Methylsterol Monooxygenase
   H+ + o2 + NADPH + 4'-formyl-4'-methyl-5'-cholesta-8,24-dien-3'-ol → h2o + NADP+ + 4alpha-methylzymosterol-4-carboxylate  (cytosol)
   Genes: Msmo1 or Faxdc2

25. 3Beta-Hydroxysteroid-4Alpha-Carboxylate 3-Dehydrogenase (Decarboxylating)
   NADP+ + 4alpha-methylzymosterol-4-carboxylate → H+ + co2 + NADPH + 3-keto-4-methylzymosterol  (cytosol)
   Genes: Nsdhl

26. 3Beta-Hydroxysteroid 3-Dehydrogenase
   H+ + NADPH + 3-keto-4-methylzymosterol ⇌ NADP+ + 4alpha-methylzymosterol  (cytosol)
   Genes: Hsd17b7

27. Methylsterol Monooxygenase
   H+ + o2 + NADPH + 4alpha-methylzymosterol → h2o + NADP+ + 4'-hydroxymethyl-5'-cholesta-8,24-dien-3'-ol  (cytosol)
   Genes: Msmo1 or Faxdc2

28. Methylsterol Monooxygenase
   H+ + o2 + NADPH + 4'-hydroxymethyl-5'-cholesta-8,24-dien-3'-ol → 2 h2o + NADP+ + 4'-formyl-5'-cholesta-8,24-dien-3'-ol  (cytosol)
   Genes: Msmo1 or Faxdc2

29. Methylsterol Monooxygenase
   H+ + o2 + NADPH + 4'-formyl-5'-cholesta-8,24-dien-3'-ol → h2o + NADP+ + 4'-carboxy-5'-cholesta-8,24-dien-3'-ol  (cytosol)
   Genes: Msmo1 or Faxdc2

30. 3Beta-Hydroxysteroid-4Alpha-Carboxylate 3-Dehydrogenase (Decarboxylating)
   NADP+ + 4'-carboxy-5'-cholesta-8,24-dien-3'-ol → H+ + co2 + NADPH + 5alpha-Cholesta-8,24-dien-3-one  (cytosol)
   Genes: Nsdhl

31. 3Beta-Hydroxysteroid 3-Dehydrogenase
   H+ + NADPH + 5alpha-Cholesta-8,24-dien-3-one → NADP+ + zymosterol c27h44o  (cytosol)
   Genes: Hsd17b7

32. Cholestenol Delta-Isomerase
   zymosterol c27h44o → 5alpha-cholesta-7,24-dien-3beta-ol  (cytosol)
   Genes: Ebp

33. HMR 1516
   H+ + o2 + NADPH + 5alpha-cholesta-7,24-dien-3beta-ol → 2 h2o + NADP+ + 7-dehydrodesmosterol  (cytosol)
   Genes: Sc5d

34. GapFill-R07507
   H+ + NADPH + 7-dehydrodesmosterol ⇌ NADP+ + cholesta-5,7-dien-3beta-ol  (cytosol)
   Genes: Dhcr24

35. GapFill-R07215
   H+ + o2 + NADPH + 5alpha-cholest-7-en-3beta-ol ⇌ 2 h2o + NADP+ + cholesta-5,7-dien-3beta-ol  (cytosol)
   Genes: Sc5d

36. Cholesterol:NADP+ Delta7-Oxidoreductase
   H+ + NADPH + cholesta-5,7-dien-3beta-ol → NADP+ + chsterol c  (cytosol)
   Genes: Dhcr7

37. esterification of cholesterol to cholesterol ester within enterocytes
   chsterol c + rtotalcoa c → CoA + cholesterol ester  (cytosol)
   Genes: Soat1 or Soat2

38. sterol O-acyltransferase (acyl-Coenzyme A: cholesterol acyltransferase) 1
   chsterol c + R group 1 Coenzyme A → CoA + cholesterol ester  (cytosol)
   Genes: Soat1 or Soat2

39. sterol O-acyltransferase (acyl-Coenzyme A: cholesterol acyltransferase) 1
   chsterol c + r group 2 coenzyme a → CoA + cholesterol ester  (cytosol)
   Genes: Soat1 or Soat2

40. RE2410, EC 1.3.1.21
   H+ + NADPH + 7-dehydrodesmosterol ⇌ NADP+ + desmosterol; 3beta-cholesta-5,24-dien-3-ol  (cytosol)

41. Cholesterol:NADP+ Delta24-Oxidoreductase
   H+ + NADPH + desmosterol; 3beta-cholesta-5,24-dien-3-ol → NADP+ + chsterol c  (cytosol)
   Genes: Dhcr24

42. 3Beta-Hydroxysteroid-4Alpha-Carboxylate 3-Dehydrogenase (Decarboxylating)
   NAD+ + 4alpha-methylzymosterol-4-carboxylate → H+ + NADH + co2 + 3-keto-4-methylzymosterol  (cytosol)
   Genes: Nsdhl

43. Cytochrome P450 Lanosterol 14-Alpha-Demethylase (NADP)
   2 H+ + 3 o2 + 3 NADPH + lanosterol → 4 h2o + formate + 3 NADP+ + 4,4-dimethyl-5alpha-cholesta-8,14,24-trien-3beta-ol  (cytosol)
   Genes: LOC100762189

44. RE2407C
   H+ + NADPH + lanosterol ⇌ NADP+ + 24,25-dihydrolanosterol  (cytosol)

45. Sterol 14Alpha-Demethylase
   H+ + o2 + NADPH + 24,25-dihydrolanosterol → h2o + NADP+ + 4,4-dimethyl-14alpha-hydroxymethyl-5alpha-cholest-8-en-3beta-ol  (cytosol)
   Genes: LOC100762189

46. Sterol 14Alpha-Demethylase
   H+ + o2 + NADPH + 4,4-dimethyl-14alpha-hydroxymethyl-5alpha-cholest-8-en-3beta-ol → 2 h2o + NADP+ + 4,4-dimethyl-14alpha-formyl-5alpha-cholest-8-en-3beta-ol  (cytosol)
   Genes: LOC100762189

47. Sterol 14Alpha-Demethylase
   o2 + NADPH + 4,4-dimethyl-14alpha-formyl-5alpha-cholest-8-en-3beta-ol → h2o + formate + NADP+ + 4,4-dimethyl-5alpha-cholesta-8,14-dien-3beta-ol  (cytosol)
   Genes: LOC100762189

48. Delta14-Sterol Reductase
   H+ + NADPH + 4,4-dimethyl-5alpha-cholesta-8,14-dien-3beta-ol → NADP+ + 4,4-dimethylcholesta-8(9)-en-3beta-ol  (cytosol)
   Genes: Lbr or Tm7sf2

49. Methylsterol Monooxygenase
   H+ + o2 + NADPH + 4,4-dimethylcholesta-8(9)-en-3beta-ol → h2o + NADP+ + 4'-hydroxymethyl-4'-methyl-5'-cholesta-8-en-3'-ol  (cytosol)
   Genes: Msmo1 or Faxdc2

50. Methylsterol Monooxygenase
   H+ + o2 + NADPH + 4'-hydroxymethyl-4'-methyl-5'-cholesta-8-en-3'-ol → 2 h2o + NADP+ + 4'-formyl-4'-methyl-5'-cholesta-8-en-3'-ol  (cytosol)
   Genes: Msmo1 or Faxdc2

51. Methylsterol Monooxygenase
   H+ + o2 + NADPH + 4'-formyl-4'-methyl-5'-cholesta-8-en-3'-ol → h2o + NADP+ + 4'-carboxy-4'-methyl-5'-cholesta-8-en-3'-ol  (cytosol)
   Genes: Msmo1 or Faxdc2

52. 3Beta-Hydroxysteroid-4Alpha-Carboxylate 3-Dehydrogenase (Decarboxylating)
   NADP+ + 4'-carboxy-4'-methyl-5'-cholesta-8-en-3'-ol → H+ + co2 + NADPH + 4'-methyl-5'-cholesta-8-en-3-one  (cytosol)
   Genes: Nsdhl

53. 3Beta-Hydroxysteroid 3-Dehydrogenase
   H+ + NADPH + 4'-methyl-5'-cholesta-8-en-3-one → NADP+ + 4'-methyl-cholesta-8-enol  (cytosol)
   Genes: Hsd17b7

54. Methylsterol Monooxygenase
   H+ + o2 + NADPH + 4'-methyl-cholesta-8-enol → h2o + NADP+ + 4alpha-hydroxymethyl-5alpha-cholesta-8-en-3beta-ol  (cytosol)
   Genes: Msmo1 or Faxdc2

55. Methylsterol Monooxygenase
   H+ + o2 + NADPH + 4alpha-hydroxymethyl-5alpha-cholesta-8-en-3beta-ol → 2 h2o + NADP+ + 4alpha-formyl-5alpha-cholesta-8-en-3beta-ol  (cytosol)
   Genes: Msmo1 or Faxdc2

56. Methylsterol Monooxygenase
   H+ + o2 + NADPH + 4alpha-formyl-5alpha-cholesta-8-en-3beta-ol → h2o + NADP+ + 4'-carboxy-5'-cholesta-8-en-3'-ol  (cytosol)
   Genes: Msmo1 or Faxdc2

57. 3Beta-Hydroxysteroid-4Alpha-Carboxylate 3-Dehydrogenase (Decarboxylating)
   NADP+ + 4'-carboxy-5'-cholesta-8-en-3'-ol → H+ + co2 + NADPH + 5alpha-cholest-8-en-3-one  (cytosol)
   Genes: Nsdhl

58. 3Beta-Hydroxysteroid 3-Dehydrogenase
   H+ + NADPH + 5alpha-cholest-8-en-3-one → NADP+ + 5alpha-cholest-8-en-3beta-ol  (cytosol)
   Genes: Hsd17b7

59. RE3136
   5alpha-cholest-8-en-3beta-ol ⇌ 5alpha-cholest-7-en-3beta-ol  (cytosol)
   Genes: Ebp

60. HMR 1557
   H+ + NADH + o2 + 5alpha-cholest-7-en-3beta-ol → 2 h2o + NAD+ + cholesta-5,7-dien-3beta-ol  (cytosol)
   Genes: Sc5d

61. Lecithin-cholesterol acyltransferase
   chsterol c + phosphatidylcholine → lysophosphatidylcholine + cholesterol ester  (extracellular space)
   Genes: Lcat

62. cholesterol monooxygenase, EC 1.14.15.6
   H+ + o2 + NADPH + chsterol c → h2o + NADP+ + 20-hydroxycholesterol  (mitochondrion)

63. Squalene synthase, EC 2.5.1.21
   H+ + NADPH + 2 farnesyl diphosphate → NADP+ + 2 diphosphate + squalene c30h50  (endoplasmic reticulum)
   Genes: Fdft1

64. Presqualene Diphosphate:Farnesyl-Diphosphate Farnesyltransferase
   H+ + NADPH + presqualene diphosphate ⇌ NADP+ + diphosphate + squalene c30h50  (endoplasmic reticulum)
   Genes: Fdft1

65. Squalene epoxidase, endoplasmic reticular (NADP), EC 1.14.13.132, 1.14.14.17, 1.14.99.7
   o2 + H+ + NADPH + squalene c30h50 → h2o + NADP+ + s squalene 2 3 epoxide c30h50o  (endoplasmic reticulum)
   Genes: Sqle

66. lanosterol synthase, EC 5.4.99.7
   s squalene 2 3 epoxide c30h50o → lanosterol c30h50o  (endoplasmic reticulum)
   Genes: Lss

67. cytochrome P450 lanosterol 14-alpha-demethylase
   3 o2 + 2 H+ + 3 NADPH + lanosterol c30h50o → 4 h2o + 3 NADP+ + 4 4 dimethylcholesta 8 14 24 trienol c29h46o + formate  (endoplasmic reticulum)
   Genes: LOC100762189

68. C-14 sterol reductase
   H+ + NADPH + 4 4 dimethylcholesta 8 14 24 trienol c29h46o ⇌ NADP+ + 4 4 dimethylzymosterol c29h48o  (endoplasmic reticulum)
   Genes: Tm7sf2

69. C-4 sterol methyl oxidase (4,4-dimethylzymosterol)
   3 o2 + 3 H+ + 3 NADPH + 4 4 dimethylzymosterol c29h48o → 4 h2o + 3 NADP+ + 4 methylzymosterol intermediate 1 c29h46o3  (endoplasmic reticulum)
   Genes: Msmo1 or Faxdc2

70. C-3 sterol dehydrogenase (4-methylzymosterol)
   NADP+ + 4 methylzymosterol intermediate 1 c29h46o3 ⇌ co2 + H+ + NADPH + 4 methylzymosterol intermediate 2 c28h44o  (endoplasmic reticulum)
   Genes: Nsdhl or LOC100768776

71. C-4 methyl sterol oxidase
   o2 + NADP+ + 4 methylzymosterol intermediate 2 c28h44o → co2 + H+ + NADPH + 5alpha-Cholesta-8,24-dien-3-one  (endoplasmic reticulum)
   Genes: Nsdhl

72. C-3 sterol keto reductase (zymosterol)
   H+ + NADPH + 5alpha-Cholesta-8,24-dien-3-one → NADP+ + zymosterol c27h44o  (endoplasmic reticulum)
   Genes: Hsd17b7

73. 24-dehydrocholesterol reductase [Precursor]
   zymosterol c27h44o + FADH2 → FAD + 5alpha-cholest-8-en-3beta-ol  (endoplasmic reticulum)
   Genes: Dhcr24

74. 3-beta-hydroxysteroid-delta(8),delta(7)-isomerase, EC 5.3.3.5
   5alpha-cholest-8-en-3beta-ol ⇌ 5alpha-cholest-7-en-3beta-ol  (endoplasmic reticulum)
   Genes: Ebp

75. Lathosterol oxidase, EC 1.14.21.6
   o2 + H+ + NADPH + 5alpha-cholest-7-en-3beta-ol → 2 h2o + NADP+ + cholesta-5,7-dien-3beta-ol  (endoplasmic reticulum)
   Genes: Sc5d or Cyp7a1

76. 7-dehydrocholesterol reductase, EC 1.3.1.21
   H+ + NADPH + cholesta-5,7-dien-3beta-ol → NADP+ + chsterol c  (endoplasmic reticulum)
   Genes: Dhcr7

77. Acyl Coenzyme A:Cholesterol O-Acyltransferase
   chsterol c + lauroyl coenzyme a → CoA + cholest-5-en-3beta-yl dodecanoate  (endoplasmic reticulum)
   Genes: Soat1 or Soat2

78. Steryl-Ester Acylhydrolase
   h2o + cholest-5-en-3beta-yl dodecanoate → H+ + chsterol c + dodecanoic acid  (endoplasmic reticulum)
   Genes: Lipa or Cel

79. Acyl Coenzyme A:Cholesterol O-Acyltransferase
   chsterol c + tridecanoyl coenzyme a → CoA + cholesterol-ester-tridec  (endoplasmic reticulum)
   Genes: Soat1 or Soat2

80. Steryl-Ester Acylhydrolase
   h2o + cholesterol-ester-tridec → H+ + chsterol c + tridecanoic acid  (endoplasmic reticulum)
   Genes: Lipa or Cel

81. Acyl Coenzyme A:Cholesterol O-Acyltransferase
   chsterol c + myristoyl coenzyme a → CoA + cholest-5-en-3beta-yl tetradecanoate  (endoplasmic reticulum)
   Genes: Soat1 or Soat2

82. Steryl-Ester Acylhydrolase
   h2o + cholest-5-en-3beta-yl tetradecanoate → H+ + chsterol c + tetradecanoic acid  (endoplasmic reticulum)
   Genes: Lipa or Cel

83. Acyl Coenzyme A:Cholesterol O-Acyltransferase
   chsterol c + 9e-tetradecenoyl coenzyme a → CoA + cholest-5-en-3b-yl (9z-tetradecenoate)  (endoplasmic reticulum)
   Genes: Soat1 or Soat2

84. Steryl-Ester Acylhydrolase
   h2o + cholest-5-en-3b-yl (9z-tetradecenoate) → H+ + chsterol c + 9e-tetradecenoic acid (n-c14:1)  (endoplasmic reticulum)
   Genes: Lipa or Cel

85. Acyl Coenzyme A:Cholesterol O-Acyltransferase
   chsterol c + cis-7-tetradecenoyl-CoA → CoA + cholesterol-ester-7-tetrade  (endoplasmic reticulum)
   Genes: Soat1 or Soat2

86. Steryl-Ester Acylhydrolase
   h2o + cholesterol-ester-7-tetrade → H+ + chsterol c + 7z-tetradecenoic acid  (endoplasmic reticulum)
   Genes: Lipa or Cel

87. Acyl Coenzyme A:Cholesterol O-Acyltransferase
   chsterol c + (5Z)-tetradecenoyl-CoA(4-) → CoA + cholesterol-ester-5-tetra  (endoplasmic reticulum)
   Genes: Soat1 or Soat2

88. Steryl-Ester Acylhydrolase
   h2o + cholesterol-ester-5-tetra → H+ + chsterol c + 5z-tetradecenoic acid  (endoplasmic reticulum)
   Genes: Lipa or Cel

89. Acyl Coenzyme A:Cholesterol O-Acyltransferase
   chsterol c + pentadecanoyl coenzyme a → CoA + cholest-5-en-3b-yl (pentadecanoate)  (endoplasmic reticulum)
   Genes: Soat1 or Soat2

90. Steryl-Ester Acylhydrolase
   h2o + cholest-5-en-3b-yl (pentadecanoate) → H+ + chsterol c + pentadecanoic acid  (endoplasmic reticulum)
   Genes: Lipa or Cel

91. Acyl Coenzyme A:Cholesterol O-Acyltransferase
   chsterol c + 7z-hexadecenoyl coenzyme a → CoA + cholesterol-ester-7-hexa  (endoplasmic reticulum)
   Genes: Soat1 or Soat2

92. Steryl-Ester Acylhydrolase
   h2o + cholesterol-ester-7-hexa → H+ + chsterol c + 7z-hexadecenoic acid  (endoplasmic reticulum)
   Genes: Lipa or Cel

93. Acyl Coenzyme A:Cholesterol O-Acyltransferase
   chsterol c + heptadecanoyl coenzyme a → CoA + cholest-5-en-3b-yl (heptadecanoate)  (endoplasmic reticulum)
   Genes: Soat1 or Soat2

94. Steryl-Ester Acylhydrolase
   h2o + cholest-5-en-3b-yl (heptadecanoate) → H+ + chsterol c + margaric acid  (endoplasmic reticulum)
   Genes: Lipa or Cel

95. Acyl Coenzyme A:Cholesterol O-Acyltransferase
   chsterol c + 10z-heptadecenoyl coenzyme a → CoA + cholest-5-en-3b-yl (9z-heptadecenoate)  (endoplasmic reticulum)
   Genes: Soat1 or Soat2

96. Steryl-Ester Acylhydrolase
   h2o + cholest-5-en-3b-yl (9z-heptadecenoate) → H+ + chsterol c + 10z-heptadecenoic acid  (endoplasmic reticulum)
   Genes: Lipa or Cel

97. Acyl Coenzyme A:Cholesterol O-Acyltransferase
   chsterol c + 9z-heptadecenoyl coenzyme a → CoA + cholesterol-ester-9-heptade  (endoplasmic reticulum)
   Genes: Soat1 or Soat2

98. Steryl-Ester Acylhydrolase
   h2o + cholesterol-ester-9-heptade → H+ + chsterol c + 9z-heptadecenoic acid  (endoplasmic reticulum)
   Genes: Lipa or Cel

99. Acyl Coenzyme A:Cholesterol O-Acyltransferase
   chsterol c + 13z-octadecenoyl coenzyme a → CoA + cholesterol-ester-13-octade  (endoplasmic reticulum)
   Genes: Soat1 or Soat2

100. Steryl-Ester Acylhydrolase
   h2o + cholesterol-ester-13-octade → H+ + chsterol c + 13z-octadecenoic acid  (endoplasmic reticulum)
   Genes: Lipa or Cel

101. Acyl Coenzyme A:Cholesterol O-Acyltransferase
   chsterol c + cis-vaccenoyl CoA → CoA + cholesterol-ester-cis-vac  (endoplasmic reticulum)
   Genes: Soat1 or Soat2

102. Steryl-Ester Acylhydrolase
   h2o + cholesterol-ester-cis-vac → H+ + chsterol c + vaccenic acid  (endoplasmic reticulum)
   Genes: Lipa or Cel

103. Acyl Coenzyme A:Cholesterol O-Acyltransferase
   chsterol c + 9e-octadecenoic acid → CoA + cholesterol-ester-9-octa  (endoplasmic reticulum)
   Genes: Soat1 or Soat2

104. Steryl-Ester Acylhydrolase
   h2o + cholesterol-ester-9-octa → H+ + chsterol c + elaidic acid  (endoplasmic reticulum)
   Genes: Lipa or Cel

105. Acyl Coenzyme A:Cholesterol O-Acyltransferase
   chsterol c + 6Z,9Z-octadecadienoyl-CoA → CoA + cholesterol-ester-6,9-octa  (endoplasmic reticulum)
   Genes: Soat1 or Soat2

106. Steryl-Ester Acylhydrolase
   h2o + cholesterol-ester-6,9-octa → H+ + chsterol c + linoelaidic acid (all trans c18:2)  (endoplasmic reticulum)
   Genes: Lipa or Cel

107. Acyl Coenzyme A:Cholesterol O-Acyltransferase
   chsterol c + nonadecanoyl coenzyme a → CoA + cholest-5-en-3beta-yl nonadecanoate  (endoplasmic reticulum)
   Genes: Soat1 or Soat2

108. Steryl-Ester Acylhydrolase
   h2o + cholest-5-en-3beta-yl nonadecanoate → H+ + chsterol c + nonadecanoic acid  (endoplasmic reticulum)
   Genes: Lipa or Cel

109. Acyl Coenzyme A:Cholesterol O-Acyltransferase
   chsterol c + arachidyl coenzyme a → CoA + cholest-5-en-3beta-yl eicosanoate  (endoplasmic reticulum)
   Genes: Soat1 or Soat2

110. Steryl-Ester Acylhydrolase
   h2o + cholest-5-en-3beta-yl eicosanoate → H+ + chsterol c + arachidic acid  (endoplasmic reticulum)
   Genes: Lipa or Cel

111. Acyl Coenzyme A:Cholesterol O-Acyltransferase
   chsterol c + 13z-eicosenoyl coenzyme a → CoA + cholesterol-ester-13-eicose  (endoplasmic reticulum)
   Genes: Soat1 or Soat2

112. Steryl-Ester Acylhydrolase
   h2o + cholesterol-ester-13-eicose → H+ + chsterol c + 13z-eicosenoic acid  (endoplasmic reticulum)
   Genes: Lipa or Cel

113. Acyl Coenzyme A:Cholesterol O-Acyltransferase
   chsterol c + 11-cis-eicosenoyl-coa → CoA + cholest-5-en-3beta-yl (11z-eicosenoate)  (endoplasmic reticulum)
   Genes: Soat1 or Soat2

114. Steryl-Ester Acylhydrolase
   h2o + cholest-5-en-3beta-yl (11z-eicosenoate) → H+ + chsterol c + 11-cis-eicosenoate  (endoplasmic reticulum)
   Genes: Lipa or Cel

115. Acyl Coenzyme A:Cholesterol O-Acyltransferase
   chsterol c + 9z-eicosenoyl coenzyme a → CoA + cholesterol-ester-9-eicose  (endoplasmic reticulum)
   Genes: Soat1 or Soat2

116. Steryl-Ester Acylhydrolase
   h2o + cholesterol-ester-9-eicose → H+ + chsterol c + 9z-eicosenoic acid  (endoplasmic reticulum)
   Genes: Lipa or Cel

117. Acyl Coenzyme A:Cholesterol O-Acyltransferase
   chsterol c + 8z,11z-eicosadienoyl coenzyme a → CoA + cholesterol-ester-8,11-eico  (endoplasmic reticulum)
   Genes: Soat1 or Soat2

118. Steryl-Ester Acylhydrolase
   h2o + cholesterol-ester-8,11-eico → H+ + chsterol c + 8z,11z-eicosadienoic acid  (endoplasmic reticulum)
   Genes: Lipa or Cel

119. Acyl Coenzyme A:Cholesterol O-Acyltransferase
   chsterol c + 5z,8z,11z-eicosatrienoyl coenzyme a → CoA + cholesterol-ester-5,8,11-eico  (endoplasmic reticulum)
   Genes: Soat1 or Soat2

120. Steryl-Ester Acylhydrolase
   h2o + cholesterol-ester-5,8,11-eico → chsterol c + 5z,8z,11z-eicosatrienoic acid  (endoplasmic reticulum)
   Genes: Lipa or Cel

121. Acyl Coenzyme A:Cholesterol O-Acyltransferase
   chsterol c + heneicosanoyl coenzyme a → CoA + cholesterol-ester-heneico  (endoplasmic reticulum)
   Genes: Soat1 or Soat2

122. Steryl-Ester Acylhydrolase
   h2o + cholesterol-ester-heneico → H+ + chsterol c + heneicosanoic acid  (endoplasmic reticulum)
   Genes: Lipa or Cel

123. Acyl Coenzyme A:Cholesterol O-Acyltransferase
   chsterol c + docosanoyl coenzyme a → CoA + cholest-5-en-3beta-yl docosanoate  (endoplasmic reticulum)
   Genes: Soat1 or Soat2

124. Steryl-Ester Acylhydrolase
   h2o + cholest-5-en-3beta-yl docosanoate → H+ + chsterol c + docosanoic acid  (endoplasmic reticulum)
   Genes: Lipa or Cel

125. Acyl Coenzyme A:Cholesterol O-Acyltransferase
   chsterol c + Docosenoyl-CoA → CoA + cholest-5-en-3b-yl (13z-docosenoate)  (endoplasmic reticulum)
   Genes: Soat1 or Soat2

126. Steryl-Ester Acylhydrolase
   h2o + cholest-5-en-3b-yl (13z-docosenoate) → H+ + chsterol c + 13-docosenoate  (endoplasmic reticulum)
   Genes: Lipa or Cel

127. Acyl Coenzyme A:Cholesterol O-Acyltransferase
   chsterol c + 11z-docosenoyl coenzyme a → CoA + cholesterol-ester-11-docose  (endoplasmic reticulum)
   Genes: Soat1 or Soat2

128. Steryl-Ester Acylhydrolase
   h2o + cholesterol-ester-11-docose → H+ + chsterol c + 11z-docosenoic acid  (endoplasmic reticulum)
   Genes: Lipa or Cel

129. Acyl Coenzyme A:Cholesterol O-Acyltransferase
   chsterol c + tricosanoyl coenzyme a → CoA + cholesterol-ester-trico  (endoplasmic reticulum)
   Genes: Soat1 or Soat2

130. Steryl-Ester Acylhydrolase
   h2o + cholesterol-ester-trico → H+ + chsterol c + tricosanoic acid  (endoplasmic reticulum)
   Genes: Lipa or Cel

131. Acyl Coenzyme A:Cholesterol O-Acyltransferase
   chsterol c + Lignoceroyl coenzyme A → CoA + cholesterol-ester-tetraco  (endoplasmic reticulum)
   Genes: Soat1 or Soat2

132. Steryl-Ester Acylhydrolase
   h2o + cholesterol-ester-tetraco → H+ + chsterol c + lignocerate  (endoplasmic reticulum)
   Genes: Lipa or Cel

133. Acyl Coenzyme A:Cholesterol O-Acyltransferase
   chsterol c + nervonyl coenzyme a → CoA + cholest-5-en-3beta-yl (15z-tetracosenoate)  (endoplasmic reticulum)
   Genes: Soat1 or Soat2

134. Steryl-Ester Acylhydrolase
   h2o + cholest-5-en-3beta-yl (15z-tetracosenoate) → H+ + chsterol c + nervonic acid  (endoplasmic reticulum)
   Genes: Lipa or Cel

135. Acyl Coenzyme A:Cholesterol O-Acyltransferase
   chsterol c + hexacosanoyl coa n c260coa c47h82n7o17p3s → CoA + cholesterol-ester-hexacosa  (endoplasmic reticulum)
   Genes: Soat1 or Soat2

136. Steryl-Ester Acylhydrolase
   h2o + cholesterol-ester-hexacosa → H+ + chsterol c + Hexacosanoic acid  (endoplasmic reticulum)
   Genes: Lipa or Cel

137. Acyl Coenzyme A:Cholesterol O-Acyltransferase
   chsterol c + 17z-hexacosenoyl coenzyme a → CoA + cholesterol-ester-hexecose  (endoplasmic reticulum)
   Genes: Soat1 or Soat2

138. Steryl-Ester Acylhydrolase
   h2o + cholesterol-ester-hexecose → H+ + chsterol c + 17z-hexacosenoic acid  (endoplasmic reticulum)
   Genes: Lipa or Cel

139. Acyl Coenzyme A:Cholesterol O-Acyltransferase
   chsterol c + stearidonyl coenzyme a → CoA + cholesterol-ester-6,9,12,15-octa  (endoplasmic reticulum)
   Genes: Soat1 or Soat2

140. Steryl-Ester Acylhydrolase
   h2o + cholesterol-ester-6,9,12,15-octa → H+ + chsterol c + stearidonic acid c18:4, n-3  (endoplasmic reticulum)
   Genes: Lipa or Cel

141. Acyl Coenzyme A:Cholesterol O-Acyltransferase
   chsterol c + eicosatetranoyl coenzyme a → CoA + cholesterol-ester-8,11,14,17-eico  (endoplasmic reticulum)
   Genes: Soat1 or Soat2

142. Steryl-Ester Acylhydrolase
   h2o + cholesterol-ester-8,11,14,17-eico → H+ + chsterol c + omega-3-arachidonic acid  (endoplasmic reticulum)
   Genes: Lipa or Cel

143. Acyl Coenzyme A:Cholesterol O-Acyltransferase
   chsterol c + timnodonyl coenzyme a → CoA + Cholest-5-En-3Beta-Yl (5Z,8Z,11Z,14Z,17Z-Eicosapentaenoate)  (endoplasmic reticulum)
   Genes: Soat1 or Soat2

144. Steryl-Ester Acylhydrolase
   h2o + Cholest-5-En-3Beta-Yl (5Z,8Z,11Z,14Z,17Z-Eicosapentaenoate) → H+ + chsterol c + 5,8,11,14,17-eicosapentenoic acid  (endoplasmic reticulum)
   Genes: Lipa or Cel

145. Acyl Coenzyme A:Cholesterol O-Acyltransferase
   chsterol c + clupanodonyl coa → CoA + cholest-5-en-3beta-yl (7z,10z,13z,16z,19z-docosapentaenoate)  (endoplasmic reticulum)
   Genes: Soat1 or Soat2

146. Steryl-Ester Acylhydrolase
   h2o + cholest-5-en-3beta-yl (7z,10z,13z,16z,19z-docosapentaenoate) → H+ + chsterol c + docosapentaenoic acid  (endoplasmic reticulum)
   Genes: Lipa or Cel

147. Acyl Coenzyme A:Cholesterol O-Acyltransferase
   chsterol c + tetracosapentaenoyl coenzyme a, n-3 → CoA + cholesterol-ester-9,12,15,18,21-tetra  (endoplasmic reticulum)
   Genes: Soat1 or Soat2

148. Steryl-Ester Acylhydrolase
   h2o + cholesterol-ester-9,12,15,18,21-tetra → H+ + chsterol c + 9z,12z,15z,18z,21z-tetracosapentaenoic acid  (endoplasmic reticulum)
   Genes: Lipa or Cel

149. Acyl Coenzyme A:Cholesterol O-Acyltransferase
   chsterol c + tetracosahexaenoyl coenzyme a → CoA + cholesterol-ester-6,9,12,15,18,21-tetra  (endoplasmic reticulum)
   Genes: Soat1 or Soat2

150. Steryl-Ester Acylhydrolase
   h2o + cholesterol-ester-6,9,12,15,18,21-tetra → H+ + chsterol c + 6z,9z,12z,15z,18z,21z-tetracosahexaenoic acid  (endoplasmic reticulum)
   Genes: Lipa or Cel

151. Acyl Coenzyme A:Cholesterol O-Acyltransferase
   chsterol c + cervonyl coenzyme a → CoA + Cholest-5-En-3Beta-Yl (4Z,7Z,10Z,13Z,16Z,19Z-Docosahexaenoate)  (endoplasmic reticulum)
   Genes: Soat1 or Soat2

152. Steryl-Ester Acylhydrolase
   h2o + Cholest-5-En-3Beta-Yl (4Z,7Z,10Z,13Z,16Z,19Z-Docosahexaenoate) → H+ + chsterol c + cervonic acid, c22:6 n-3  (endoplasmic reticulum)
   Genes: Lipa or Cel

153. Acyl Coenzyme A:Cholesterol O-Acyltransferase
   chsterol c + 11z,14z,17z-eicosatrienoyl coenzyme a → CoA + cholesterol-ester-11,14,17-eico  (endoplasmic reticulum)
   Genes: Soat1 or Soat2

154. Steryl-Ester Acylhydrolase
   h2o + cholesterol-ester-11,14,17-eico → H+ + chsterol c + 11z,14z,17z-eicosatrienoic acid  (endoplasmic reticulum)
   Genes: Lipa or Cel

155. Acyl Coenzyme A:Cholesterol O-Acyltransferase
   chsterol c + 13z,16z,19z-docosatrienoyl coenzyme a → CoA + cholesterol-ester-13,16,19-doco  (endoplasmic reticulum)
   Genes: Soat1 or Soat2

156. Steryl-Ester Acylhydrolase
   h2o + cholesterol-ester-13,16,19-doco → H+ + chsterol c + 13z,16z,19z-docosatrienoic acid  (endoplasmic reticulum)
   Genes: Lipa or Cel

157. Acyl Coenzyme A:Cholesterol O-Acyltransferase
   chsterol c + dihomo-gamma-linolenyl coenzyme a → CoA + cholest-5-en-3beta-yl (8z,11z,14z-eicosatrienoate)  (endoplasmic reticulum)
   Genes: Soat1 or Soat2

158. Steryl-Ester Acylhydrolase
   h2o + cholest-5-en-3beta-yl (8z,11z,14z-eicosatrienoate) → H+ + chsterol c + dihomo-gamma-linolenic acid (n-6)  (endoplasmic reticulum)
   Genes: Lipa or Cel

159. Acyl Coenzyme A:Cholesterol O-Acyltransferase
   chsterol c + adrenyl coenzyme a → CoA + cholest-5-en-3beta-yl (7z,10z,13z,16z-docosatetraenoate)  (endoplasmic reticulum)
   Genes: Soat1 or Soat2

160. Steryl-Ester Acylhydrolase
   h2o + cholest-5-en-3beta-yl (7z,10z,13z,16z-docosatetraenoate) → H+ + chsterol c + adrenic acid  (endoplasmic reticulum)
   Genes: Lipa or Cel

161. Acyl Coenzyme A:Cholesterol O-Acyltransferase
   chsterol c + tetracosatetraenoyl coenzyme a → CoA + cholesterol-ester-9,12,15,18-tetraco  (endoplasmic reticulum)
   Genes: Soat1 or Soat2

162. Steryl-Ester Acylhydrolase
   h2o + cholesterol-ester-9,12,15,18-tetraco → H+ + chsterol c + 9z,12z,15z,18z-tetracosatetraenoic acid  (endoplasmic reticulum)
   Genes: Lipa or Cel

163. Acyl Coenzyme A:Cholesterol O-Acyltransferase
   chsterol c + tetracosapentaenoyl coenzyme a, n-6 → CoA + cholesterol-ester-6,9,12,15,18-tetraco  (endoplasmic reticulum)
   Genes: Soat1 or Soat2

164. Steryl-Ester Acylhydrolase
   h2o + cholesterol-ester-6,9,12,15,18-tetraco → H+ + chsterol c + 6z,9z,12z,15z,18z-tetracosapentaenoic acid  (endoplasmic reticulum)
   Genes: Lipa or Cel

165. Acyl Coenzyme A:Cholesterol O-Acyltransferase
   chsterol c + docosa-4,7,10,13,16-pentaenoyl coenzyme a → CoA + cholesterol-ester-4,7,10,13,16-docosa  (endoplasmic reticulum)
   Genes: Soat1 or Soat2

166. Steryl-Ester Acylhydrolase
   h2o + cholesterol-ester-4,7,10,13,16-docosa → H+ + chsterol c + (4z,7z,10z,13z,16z)-docosa-4,7,10,13,16-pentaenoic acid  (endoplasmic reticulum)
   Genes: Lipa or Cel

167. Acyl Coenzyme A:Cholesterol O-Acyltransferase
   chsterol c + (11z,14z)-icosadienoyl coenzyme a → CoA + cholest-5-en-3beta-yl (11z,14z-eicosadienoate)  (endoplasmic reticulum)
   Genes: Soat1 or Soat2

168. Steryl-Ester Acylhydrolase
   h2o + cholest-5-en-3beta-yl (11z,14z-eicosadienoate) → H+ + chsterol c + 11z,14z-eicosadienoic acid  (endoplasmic reticulum)
   Genes: Lipa or Cel

169. Acyl Coenzyme A:Cholesterol O-Acyltransferase
   chsterol c + 13z,16z-docosadienoyl coenzyme a → CoA + cholest-5-en-3beta-yl (13z,16z-docosadienoate)  (endoplasmic reticulum)
   Genes: Soat1 or Soat2

170. Steryl-Ester Acylhydrolase
   h2o + cholest-5-en-3beta-yl (13z,16z-docosadienoate) → H+ + chsterol c + 13z,16z-docosadienoic acid  (endoplasmic reticulum)
   Genes: Lipa or Cel

171. lanosterol D24-reductase Biosynthesis of steroids EC:1.3.1.72
   NADP+ + 5alpha-cholest-7-en-3beta-ol ⇌ H+ + NADPH + 5alpha-cholesta-7,24-dien-3beta-ol  (endoplasmic reticulum)
   Genes: Dhcr24

172. 24-dehydrocholesterol reductase [Precursor]
   FADH2 + 5alpha-cholesta-7,24-dien-3beta-ol → FAD + 5alpha-cholest-7-en-3beta-ol  (endoplasmic reticulum)
   Genes: Dhcr24 or Cyp7a1

173. Lathosterol oxidase
   o2 + H+ + NADPH + 5alpha-cholesta-7,24-dien-3beta-ol → 2 h2o + NADP+ + 7-dehydrodesmosterol  (endoplasmic reticulum)
   Genes: Sc5d

174. 7-dehydrocholesterol reductase, EC 1.3.1.21
   H+ + NADPH + 7-dehydrodesmosterol → NADP+ + desmosterol; 3beta-cholesta-5,24-dien-3-ol  (endoplasmic reticulum)
   Genes: Dhcr7

175. 24-dehydrocholesterol reductase [Precursor]
   FADH2 + desmosterol; 3beta-cholesta-5,24-dien-3-ol → FAD + chsterol c  (endoplasmic reticulum)
   Genes: Dhcr24

176. 24-dehydrocholesterol reductase (NADPH), EC 1.3.1.72
   H+ + NADPH + zymosterol c27h44o ⇌ NADP+ + 5alpha-cholest-8-en-3beta-ol  (endoplasmic reticulum)
   Genes: Dhcr24

177. 3-beta-hydroxysteroid-delta(8),delta(7)-isomerase, EC 5.3.3.5
   zymosterol c27h44o → 5alpha-cholesta-7,24-dien-3beta-ol  (endoplasmic reticulum)
   Genes: Ebp

178. C-4 methyl sterol oxidase
   o2 + NAD+ + 4 methylzymosterol intermediate 2 c28h44o → co2 + H+ + NADH + 5alpha-Cholesta-8,24-dien-3-one  (endoplasmic reticulum)
   Genes: Msmo1 or Nsdhl or Faxdc2

179. C-3 sterol dehydrogenase (4-methylzymosterol), EC 5.3.3.1
   NAD+ + 4 methylzymosterol intermediate 1 c29h46o3 → co2 + H+ + NADH + 4 methylzymosterol intermediate 2 c28h44o  (endoplasmic reticulum)
   Genes: Nsdhl or LOC100768776

180. Hydrolysis of 1-Gamma-Linolenoyl-Cholesterol, Cholesterol-Ester (18:3, Delta 6, 9, 12)
   h2o + 1-gamma-linolenoyl-cholesterol, cholesterol-ester (18:3, delta 6, 9, 12) → chsterol c + H+ + gamma-linolenic acid  (lysosome)
   Genes: Lipa or Cel

181. Steryl-Ester Acylhydrolase
   h2o + 1-timnodnoyl-cholesterol, cholesterol-ester (20:5, delta 5,8,11,14,17) → chsterol c + H+ + 5,8,11,14,17-eicosapentenoic acid  (lysosome)
   Genes: Lipa or Cel

182. Steryl-Ester Acylhydrolase
   h2o + cholesteryl docosahexanoate, cholesterol-ester (22:6, delta 4,7,10,13,16,19) → chsterol c + H+ + cervonic acid, c22:6 n-3  (lysosome)
   Genes: Lipa or Cel

183. Farnesyl-diphosphate farnesyltransferase
   2 farnesyl diphosphate → presqualene diphosphate + diphosphate  (endoplasmic reticulum)
   Genes: Fdft1

184. Hydroxymethylglutaryl CoA synthase (ir)
   h2o + acetyl-coa + acetoacetyl-coa → CoA + H+ + hydroxymethylglutaryl coa c27h39n7o20p3s  (mitochondrion)
   Genes: Hmgcs2

185. hydroxymethylglutaryl-CoA lyase, EC 4.1.3.4
   hydroxymethylglutaryl coa c27h39n7o20p3s → acetyl-coa + acetoacetate  (mitochondrion)
   Genes: Hmgcl

186. acetoacetyl-CoA synthetase, EC 6.2.1.16
   CoA + atp c10h12n5o13p3 + acetoacetate → amp c10h12n5o7p + diphosphate + acetoacetyl-coa  (mitochondrion)
   Genes: Aacs

Genes: Acat1, Tm7sf2, Nsdhl, LOC100768776, Hsd17b7, Msmo1, Faxdc2, Soat1, Soat2, Dhcr24, Cyp7a1, Dhcr7, Fdps, Ggps1, Mvd, Ebp, Hmgcr, Hmgcs1, Hmgcs2, Hmgcl, Lss, LOC100762189, Lbr, Sc5d, Lipa, Cel, Idi1, Idi2, Lcat, Mvk, Pmvk, Fdft1, Sqle, Aacs